Cardiolipin synthase (CRLS1, UniProt Q9UJA2) (part 57 of 108)

Organism: Homo sapiens

Reactions catalysed:
PG(i-12:0/i-12:0) + CDP-DG(i-12:0/a-17:0) => CL(i-12:0/i-12:0/i-12:0/a-17:0) + Cytidine monophosphate
PG(i-12:0/i-12:0) + CDP-DG(i-12:0/a-21:0) => CL(i-12:0/i-12:0/i-12:0/a-21:0) + Cytidine monophosphate
PG(i-12:0/i-12:0) + CDP-DG(i-12:0/a-25:0) => CL(i-12:0/i-12:0/i-12:0/a-25:0) + Cytidine monophosphate
PG(i-12:0/i-12:0) + CDP-DG(i-12:0/i-12:0) => CL(i-12:0/i-12:0/i-12:0/i-12:0) + Cytidine monophosphate
PG(i-12:0/i-12:0) + CDP-DG(i-12:0/i-13:0) => CL(i-12:0/i-12:0/i-12:0/i-13:0) + Cytidine monophosphate
PG(i-12:0/i-12:0) + CDP-DG(i-12:0/i-14:0) => CL(i-12:0/i-12:0/i-12:0/i-14:0) + Cytidine monophosphate
PG(i-12:0/i-12:0) + CDP-DG(i-12:0/i-15:0) => CL(i-12:0/i-12:0/i-12:0/i-15:0) + Cytidine monophosphate
PG(i-12:0/i-12:0) + CDP-DG(i-12:0/i-16:0) => CL(i-12:0/i-12:0/i-12:0/i-16:0) + Cytidine monophosphate
PG(i-12:0/i-12:0) + CDP-DG(i-12:0/i-17:0) => CL(i-12:0/i-12:0/i-12:0/i-17:0) + Cytidine monophosphate
PG(i-12:0/i-12:0) + CDP-DG(i-12:0/i-18:0) => CL(i-12:0/i-12:0/i-12:0/i-18:0) + Cytidine monophosphate
PG(i-12:0/i-12:0) + CDP-DG(i-12:0/i-19:0) => CL(i-12:0/i-12:0/i-12:0/i-19:0) + Cytidine monophosphate
PG(i-12:0/i-12:0) + CDP-DG(i-12:0/i-20:0) => CL(i-12:0/i-12:0/i-12:0/i-20:0) + Cytidine monophosphate
PG(i-12:0/i-12:0) + CDP-DG(i-12:0/i-21:0) => CL(i-12:0/i-12:0/i-12:0/i-21:0) + Cytidine monophosphate
PG(i-12:0/i-12:0) + CDP-DG(i-12:0/i-22:0) => CL(i-12:0/i-12:0/i-12:0/i-22:0) + Cytidine monophosphate
PG(i-12:0/i-12:0) + CDP-DG(i-12:0/i-24:0) => CL(i-12:0/i-12:0/i-12:0/i-24:0) + Cytidine monophosphate
PG(i-12:0/i-12:0) + CDP-DG(i-13:0/18:2(9Z,11Z)) => CL(i-12:0/i-12:0/i-13:0/18:2(9Z,11Z)) + Cytidine monophosphate
PG(i-12:0/i-12:0) + CDP-DG(i-13:0/a-13:0) => CL(i-12:0/i-12:0/i-13:0/a-13:0) + Cytidine monophosphate
PG(i-12:0/i-12:0) + CDP-DG(i-13:0/a-15:0) => CL(i-12:0/i-12:0/i-13:0/a-15:0) + Cytidine monophosphate
PG(i-12:0/i-12:0) + CDP-DG(i-13:0/a-17:0) => CL(i-12:0/i-12:0/i-13:0/a-17:0) + Cytidine monophosphate
PG(i-12:0/i-12:0) + CDP-DG(i-13:0/a-21:0) => CL(i-12:0/i-12:0/i-13:0/a-21:0) + Cytidine monophosphate
PG(i-12:0/i-12:0) + CDP-DG(i-13:0/a-25:0) => CL(i-12:0/i-12:0/i-13:0/a-25:0) + Cytidine monophosphate
PG(i-12:0/i-12:0) + CDP-DG(i-13:0/i-12:0) => CL(i-12:0/i-12:0/i-13:0/i-12:0) + Cytidine monophosphate
PG(i-12:0/i-12:0) + CDP-DG(i-13:0/i-13:0) => CL(i-12:0/i-12:0/i-13:0/i-13:0) + Cytidine monophosphate
PG(i-12:0/i-12:0) + CDP-DG(i-13:0/i-14:0) => CL(i-12:0/i-12:0/i-13:0/i-14:0) + Cytidine monophosphate
PG(i-12:0/i-12:0) + CDP-DG(i-13:0/i-15:0) => CL(i-12:0/i-12:0/i-13:0/i-15:0) + Cytidine monophosphate
PG(i-12:0/i-12:0) + CDP-DG(i-13:0/i-16:0) => CL(i-12:0/i-12:0/i-13:0/i-16:0) + Cytidine monophosphate
PG(i-12:0/i-12:0) + CDP-DG(i-13:0/i-17:0) => CL(i-12:0/i-12:0/i-13:0/i-17:0) + Cytidine monophosphate
PG(i-12:0/i-12:0) + CDP-DG(i-13:0/i-18:0) => CL(i-12:0/i-12:0/i-13:0/i-18:0) + Cytidine monophosphate
PG(i-12:0/i-12:0) + CDP-DG(i-13:0/i-19:0) => CL(i-12:0/i-12:0/i-13:0/i-19:0) + Cytidine monophosphate
PG(i-12:0/i-12:0) + CDP-DG(i-13:0/i-20:0) => CL(i-12:0/i-12:0/i-13:0/i-20:0) + Cytidine monophosphate
PG(i-12:0/i-12:0) + CDP-DG(i-13:0/i-21:0) => CL(i-12:0/i-12:0/i-13:0/i-21:0) + Cytidine monophosphate
PG(i-12:0/i-12:0) + CDP-DG(i-13:0/i-22:0) => CL(i-12:0/i-12:0/i-13:0/i-22:0) + Cytidine monophosphate
PG(i-12:0/i-12:0) + CDP-DG(i-13:0/i-24:0) => CL(i-12:0/i-12:0/i-13:0/i-24:0) + Cytidine monophosphate
PG(i-12:0/i-12:0) + CDP-DG(i-14:0/18:2(9Z,11Z)) => CL(i-12:0/i-12:0/i-14:0/18:2(9Z,11Z)) + Cytidine monophosphate
PG(i-12:0/i-12:0) + CDP-DG(i-14:0/a-13:0) => CL(i-12:0/i-12:0/i-14:0/a-13:0) + Cytidine monophosphate
PG(i-12:0/i-12:0) + CDP-DG(i-14:0/a-15:0) => CL(i-12:0/i-12:0/i-14:0/a-15:0) + Cytidine monophosphate
PG(i-12:0/i-12:0) + CDP-DG(i-14:0/a-17:0) => CL(i-12:0/i-12:0/i-14:0/a-17:0) + Cytidine monophosphate
PG(i-12:0/i-12:0) + CDP-DG(i-14:0/a-21:0) => CL(i-12:0/i-12:0/i-14:0/a-21:0) + Cytidine monophosphate
PG(i-12:0/i-12:0) + CDP-DG(i-14:0/a-25:0) => CL(i-12:0/i-12:0/i-14:0/a-25:0) + Cytidine monophosphate
PG(i-12:0/i-12:0) + CDP-DG(i-14:0/i-12:0) => CL(i-12:0/i-12:0/i-14:0/i-12:0) + Cytidine monophosphate
PG(i-12:0/i-12:0) + CDP-DG(i-14:0/i-13:0) => CL(i-12:0/i-12:0/i-14:0/i-13:0) + Cytidine monophosphate
PG(i-12:0/i-12:0) + CDP-DG(i-14:0/i-14:0) => CL(i-12:0/i-12:0/i-14:0/i-14:0) + Cytidine monophosphate
PG(i-12:0/i-12:0) + CDP-DG(i-14:0/i-15:0) => CL(i-12:0/i-12:0/i-14:0/i-15:0) + Cytidine monophosphate
PG(i-12:0/i-12:0) + CDP-DG(i-14:0/i-16:0) => CL(i-12:0/i-12:0/i-14:0/i-16:0) + Cytidine monophosphate
PG(i-12:0/i-12:0) + CDP-DG(i-14:0/i-17:0) => CL(i-12:0/i-12:0/i-14:0/i-17:0) + Cytidine monophosphate
PG(i-12:0/i-12:0) + CDP-DG(i-14:0/i-18:0) => CL(i-12:0/i-12:0/i-14:0/i-18:0) + Cytidine monophosphate
PG(i-12:0/i-12:0) + CDP-DG(i-14:0/i-19:0) => CL(i-12:0/i-12:0/i-14:0/i-19:0) + Cytidine monophosphate
PG(i-12:0/i-12:0) + CDP-DG(i-14:0/i-20:0) => CL(i-12:0/i-12:0/i-14:0/i-20:0) + Cytidine monophosphate
PG(i-12:0/i-12:0) + CDP-DG(i-14:0/i-21:0) => CL(i-12:0/i-12:0/i-14:0/i-21:0) + Cytidine monophosphate
PG(i-12:0/i-12:0) + CDP-DG(i-14:0/i-22:0) => CL(i-12:0/i-12:0/i-14:0/i-22:0) + Cytidine monophosphate
PG(i-12:0/i-12:0) + CDP-DG(i-14:0/i-24:0) => CL(i-12:0/i-12:0/i-14:0/i-24:0) + Cytidine monophosphate
PG(i-12:0/i-12:0) + CDP-DG(i-15:0/18:2(9Z,11Z)) => CL(i-12:0/i-12:0/i-15:0/18:2(9Z,11Z)) + Cytidine monophosphate
PG(i-12:0/i-12:0) + CDP-DG(i-15:0/a-13:0) => CL(i-12:0/i-12:0/i-15:0/a-13:0) + Cytidine monophosphate
PG(i-12:0/i-12:0) + CDP-DG(i-15:0/a-15:0) => CL(i-12:0/i-12:0/i-15:0/a-15:0) + Cytidine monophosphate
PG(i-12:0/i-12:0) + CDP-DG(i-15:0/a-17:0) => CL(i-12:0/i-12:0/i-15:0/a-17:0) + Cytidine monophosphate
PG(i-12:0/i-12:0) + CDP-DG(i-15:0/a-21:0) => CL(i-12:0/i-12:0/i-15:0/a-21:0) + Cytidine monophosphate
PG(i-12:0/i-12:0) + CDP-DG(i-15:0/a-25:0) => CL(i-12:0/i-12:0/i-15:0/a-25:0) + Cytidine monophosphate
PG(i-12:0/i-12:0) + CDP-DG(i-15:0/i-12:0) => CL(i-12:0/i-12:0/i-15:0/i-12:0) + Cytidine monophosphate
PG(i-12:0/i-12:0) + CDP-DG(i-15:0/i-13:0) => CL(i-12:0/i-12:0/i-15:0/i-13:0) + Cytidine monophosphate
PG(i-12:0/i-12:0) + CDP-DG(i-15:0/i-14:0) => CL(i-12:0/i-12:0/i-15:0/i-14:0) + Cytidine monophosphate
PG(i-12:0/i-12:0) + CDP-DG(i-15:0/i-15:0) => CL(i-12:0/i-12:0/i-15:0/i-15:0) + Cytidine monophosphate
PG(i-12:0/i-12:0) + CDP-DG(i-15:0/i-16:0) => CL(i-12:0/i-12:0/i-15:0/i-16:0) + Cytidine monophosphate
PG(i-12:0/i-12:0) + CDP-DG(i-15:0/i-17:0) => CL(i-12:0/i-12:0/i-15:0/i-17:0) + Cytidine monophosphate
PG(i-12:0/i-12:0) + CDP-DG(i-15:0/i-18:0) => CL(i-12:0/i-12:0/i-15:0/i-18:0) + Cytidine monophosphate
PG(i-12:0/i-12:0) + CDP-DG(i-15:0/i-19:0) => CL(i-12:0/i-12:0/i-15:0/i-19:0) + Cytidine monophosphate
PG(i-12:0/i-12:0) + CDP-DG(i-15:0/i-20:0) => CL(i-12:0/i-12:0/i-15:0/i-20:0) + Cytidine monophosphate
PG(i-12:0/i-12:0) + CDP-DG(i-15:0/i-21:0) => CL(i-12:0/i-12:0/i-15:0/i-21:0) + Cytidine monophosphate
PG(i-12:0/i-12:0) + CDP-DG(i-15:0/i-22:0) => CL(i-12:0/i-12:0/i-15:0/i-22:0) + Cytidine monophosphate
PG(i-12:0/i-12:0) + CDP-DG(i-15:0/i-24:0) => CL(i-12:0/i-12:0/i-15:0/i-24:0) + Cytidine monophosphate
PG(i-12:0/i-12:0) + CDP-DG(i-16:0/18:2(9Z,11Z)) => CL(i-12:0/i-12:0/i-16:0/18:2(9Z,11Z)) + Cytidine monophosphate
PG(i-12:0/i-12:0) + CDP-DG(i-16:0/a-13:0) => CL(i-12:0/i-12:0/i-16:0/a-13:0) + Cytidine monophosphate
PG(i-12:0/i-12:0) + CDP-DG(i-16:0/a-15:0) => CL(i-12:0/i-12:0/i-16:0/a-15:0) + Cytidine monophosphate
PG(i-12:0/i-12:0) + CDP-DG(i-16:0/a-17:0) => CL(i-12:0/i-12:0/i-16:0/a-17:0) + Cytidine monophosphate
PG(i-12:0/i-12:0) + CDP-DG(i-16:0/a-21:0) => CL(i-12:0/i-12:0/i-16:0/a-21:0) + Cytidine monophosphate
PG(i-12:0/i-12:0) + CDP-DG(i-16:0/a-25:0) => CL(i-12:0/i-12:0/i-16:0/a-25:0) + Cytidine monophosphate
PG(i-12:0/i-12:0) + CDP-DG(i-16:0/i-12:0) => CL(i-12:0/i-12:0/i-16:0/i-12:0) + Cytidine monophosphate
PG(i-12:0/i-12:0) + CDP-DG(i-16:0/i-13:0) => CL(i-12:0/i-12:0/i-16:0/i-13:0) + Cytidine monophosphate
PG(i-12:0/i-12:0) + CDP-DG(i-16:0/i-14:0) => CL(i-12:0/i-12:0/i-16:0/i-14:0) + Cytidine monophosphate
PG(i-12:0/i-12:0) + CDP-DG(i-16:0/i-15:0) => CL(i-12:0/i-12:0/i-16:0/i-15:0) + Cytidine monophosphate
PG(i-12:0/i-12:0) + CDP-DG(i-16:0/i-16:0) => CL(i-12:0/i-12:0/i-16:0/i-16:0) + Cytidine monophosphate
PG(i-12:0/i-12:0) + CDP-DG(i-16:0/i-17:0) => CL(i-12:0/i-12:0/i-16:0/i-17:0) + Cytidine monophosphate
PG(i-12:0/i-12:0) + CDP-DG(i-16:0/i-18:0) => CL(i-12:0/i-12:0/i-16:0/i-18:0) + Cytidine monophosphate
PG(i-12:0/i-12:0) + CDP-DG(i-16:0/i-19:0) => CL(i-12:0/i-12:0/i-16:0/i-19:0) + Cytidine monophosphate
PG(i-12:0/i-12:0) + CDP-DG(i-16:0/i-20:0) => CL(i-12:0/i-12:0/i-16:0/i-20:0) + Cytidine monophosphate
PG(i-12:0/i-12:0) + CDP-DG(i-16:0/i-21:0) => CL(i-12:0/i-12:0/i-16:0/i-21:0) + Cytidine monophosphate
PG(i-12:0/i-12:0) + CDP-DG(i-16:0/i-22:0) => CL(i-12:0/i-12:0/i-16:0/i-22:0) + Cytidine monophosphate
PG(i-12:0/i-12:0) + CDP-DG(i-16:0/i-24:0) => CL(i-12:0/i-12:0/i-16:0/i-24:0) + Cytidine monophosphate
PG(i-12:0/i-12:0) + CDP-DG(i-17:0/18:2(9Z,11Z)) => CL(i-12:0/i-12:0/i-17:0/18:2(9Z,11Z)) + Cytidine monophosphate
PG(i-12:0/i-12:0) + CDP-DG(i-17:0/a-13:0) => CL(i-12:0/i-12:0/i-17:0/a-13:0) + Cytidine monophosphate
PG(i-12:0/i-12:0) + CDP-DG(i-17:0/a-15:0) => CL(i-12:0/i-12:0/i-17:0/a-15:0) + Cytidine monophosphate
PG(i-12:0/i-12:0) + CDP-DG(i-17:0/a-17:0) => CL(i-12:0/i-12:0/i-17:0/a-17:0) + Cytidine monophosphate
PG(i-12:0/i-12:0) + CDP-DG(i-17:0/a-21:0) => CL(i-12:0/i-12:0/i-17:0/a-21:0) + Cytidine monophosphate
PG(i-12:0/i-12:0) + CDP-DG(i-17:0/a-25:0) => CL(i-12:0/i-12:0/i-17:0/a-25:0) + Cytidine monophosphate
PG(i-12:0/i-12:0) + CDP-DG(i-17:0/i-12:0) => CL(i-12:0/i-12:0/i-17:0/i-12:0) + Cytidine monophosphate
PG(i-12:0/i-12:0) + CDP-DG(i-17:0/i-13:0) => CL(i-12:0/i-12:0/i-17:0/i-13:0) + Cytidine monophosphate
PG(i-12:0/i-12:0) + CDP-DG(i-17:0/i-14:0) => CL(i-12:0/i-12:0/i-17:0/i-14:0) + Cytidine monophosphate
PG(i-12:0/i-12:0) + CDP-DG(i-17:0/i-15:0) => CL(i-12:0/i-12:0/i-17:0/i-15:0) + Cytidine monophosphate
PG(i-12:0/i-12:0) + CDP-DG(i-17:0/i-16:0) => CL(i-12:0/i-12:0/i-17:0/i-16:0) + Cytidine monophosphate
PG(i-12:0/i-12:0) + CDP-DG(i-17:0/i-17:0) => CL(i-12:0/i-12:0/i-17:0/i-17:0) + Cytidine monophosphate
PG(i-12:0/i-12:0) + CDP-DG(i-17:0/i-18:0) => CL(i-12:0/i-12:0/i-17:0/i-18:0) + Cytidine monophosphate
PG(i-12:0/i-12:0) + CDP-DG(i-17:0/i-19:0) => CL(i-12:0/i-12:0/i-17:0/i-19:0) + Cytidine monophosphate
PG(i-12:0/i-12:0) + CDP-DG(i-17:0/i-20:0) => CL(i-12:0/i-12:0/i-17:0/i-20:0) + Cytidine monophosphate
PG(i-12:0/i-12:0) + CDP-DG(i-17:0/i-21:0) => CL(i-12:0/i-12:0/i-17:0/i-21:0) + Cytidine monophosphate
PG(i-12:0/i-12:0) + CDP-DG(i-17:0/i-22:0) => CL(i-12:0/i-12:0/i-17:0/i-22:0) + Cytidine monophosphate
PG(i-12:0/i-12:0) + CDP-DG(i-17:0/i-24:0) => CL(i-12:0/i-12:0/i-17:0/i-24:0) + Cytidine monophosphate
PG(i-12:0/i-12:0) + CDP-DG(i-18:0/18:2(9Z,11Z)) => CL(i-12:0/i-12:0/i-18:0/18:2(9Z,11Z)) + Cytidine monophosphate
PG(i-12:0/i-12:0) + CDP-DG(i-18:0/a-13:0) => CL(i-12:0/i-12:0/i-18:0/a-13:0) + Cytidine monophosphate
PG(i-12:0/i-12:0) + CDP-DG(i-18:0/a-15:0) => CL(i-12:0/i-12:0/i-18:0/a-15:0) + Cytidine monophosphate
PG(i-12:0/i-12:0) + CDP-DG(i-18:0/a-17:0) => CL(i-12:0/i-12:0/i-18:0/a-17:0) + Cytidine monophosphate
PG(i-12:0/i-12:0) + CDP-DG(i-18:0/a-21:0) => CL(i-12:0/i-12:0/i-18:0/a-21:0) + Cytidine monophosphate
PG(i-12:0/i-12:0) + CDP-DG(i-18:0/a-25:0) => CL(i-12:0/i-12:0/i-18:0/a-25:0) + Cytidine monophosphate
PG(i-12:0/i-12:0) + CDP-DG(i-18:0/i-12:0) => CL(i-12:0/i-12:0/i-18:0/i-12:0) + Cytidine monophosphate
PG(i-12:0/i-12:0) + CDP-DG(i-18:0/i-13:0) => CL(i-12:0/i-12:0/i-18:0/i-13:0) + Cytidine monophosphate
PG(i-12:0/i-12:0) + CDP-DG(i-18:0/i-14:0) => CL(i-12:0/i-12:0/i-18:0/i-14:0) + Cytidine monophosphate
PG(i-12:0/i-12:0) + CDP-DG(i-18:0/i-15:0) => CL(i-12:0/i-12:0/i-18:0/i-15:0) + Cytidine monophosphate
PG(i-12:0/i-12:0) + CDP-DG(i-18:0/i-16:0) => CL(i-12:0/i-12:0/i-18:0/i-16:0) + Cytidine monophosphate
PG(i-12:0/i-12:0) + CDP-DG(i-18:0/i-17:0) => CL(i-12:0/i-12:0/i-18:0/i-17:0) + Cytidine monophosphate
PG(i-12:0/i-12:0) + CDP-DG(i-18:0/i-18:0) => CL(i-12:0/i-12:0/i-18:0/i-18:0) + Cytidine monophosphate
PG(i-12:0/i-12:0) + CDP-DG(i-18:0/i-19:0) => CL(i-12:0/i-12:0/i-18:0/i-19:0) + Cytidine monophosphate
PG(i-12:0/i-12:0) + CDP-DG(i-18:0/i-20:0) => CL(i-12:0/i-12:0/i-18:0/i-20:0) + Cytidine monophosphate
PG(i-12:0/i-12:0) + CDP-DG(i-18:0/i-21:0) => CL(i-12:0/i-12:0/i-18:0/i-21:0) + Cytidine monophosphate
PG(i-12:0/i-12:0) + CDP-DG(i-18:0/i-22:0) => CL(i-12:0/i-12:0/i-18:0/i-22:0) + Cytidine monophosphate
PG(i-12:0/i-12:0) + CDP-DG(i-18:0/i-24:0) => CL(i-12:0/i-12:0/i-18:0/i-24:0) + Cytidine monophosphate
PG(i-12:0/i-12:0) + CDP-DG(i-19:0/18:2(9Z,11Z)) => CL(i-12:0/i-12:0/i-19:0/18:2(9Z,11Z)) + Cytidine monophosphate
PG(i-12:0/i-12:0) + CDP-DG(i-19:0/a-13:0) => CL(i-12:0/i-12:0/i-19:0/a-13:0) + Cytidine monophosphate
PG(i-12:0/i-12:0) + CDP-DG(i-19:0/a-15:0) => CL(i-12:0/i-12:0/i-19:0/a-15:0) + Cytidine monophosphate
PG(i-12:0/i-12:0) + CDP-DG(i-19:0/a-17:0) => CL(i-12:0/i-12:0/i-19:0/a-17:0) + Cytidine monophosphate
PG(i-12:0/i-12:0) + CDP-DG(i-19:0/a-21:0) => CL(i-12:0/i-12:0/i-19:0/a-21:0) + Cytidine monophosphate
PG(i-12:0/i-12:0) + CDP-DG(i-19:0/a-25:0) => CL(i-12:0/i-12:0/i-19:0/a-25:0) + Cytidine monophosphate
PG(i-12:0/i-12:0) + CDP-DG(i-19:0/i-12:0) => CL(i-12:0/i-12:0/i-19:0/i-12:0) + Cytidine monophosphate
PG(i-12:0/i-12:0) + CDP-DG(i-19:0/i-13:0) => CL(i-12:0/i-12:0/i-19:0/i-13:0) + Cytidine monophosphate
PG(i-12:0/i-12:0) + CDP-DG(i-19:0/i-14:0) => CL(i-12:0/i-12:0/i-19:0/i-14:0) + Cytidine monophosphate
PG(i-12:0/i-12:0) + CDP-DG(i-19:0/i-15:0) => CL(i-12:0/i-12:0/i-19:0/i-15:0) + Cytidine monophosphate
PG(i-12:0/i-12:0) + CDP-DG(i-19:0/i-16:0) => CL(i-12:0/i-12:0/i-19:0/i-16:0) + Cytidine monophosphate
PG(i-12:0/i-12:0) + CDP-DG(i-19:0/i-17:0) => CL(i-12:0/i-12:0/i-19:0/i-17:0) + Cytidine monophosphate
PG(i-12:0/i-12:0) + CDP-DG(i-19:0/i-18:0) => CL(i-12:0/i-12:0/i-19:0/i-18:0) + Cytidine monophosphate
PG(i-12:0/i-12:0) + CDP-DG(i-19:0/i-19:0) => CL(i-12:0/i-12:0/i-19:0/i-19:0) + Cytidine monophosphate
PG(i-12:0/i-12:0) + CDP-DG(i-19:0/i-20:0) => CL(i-12:0/i-12:0/i-19:0/i-20:0) + Cytidine monophosphate
PG(i-12:0/i-12:0) + CDP-DG(i-19:0/i-21:0) => CL(i-12:0/i-12:0/i-19:0/i-21:0) + Cytidine monophosphate
PG(i-12:0/i-12:0) + CDP-DG(i-19:0/i-22:0) => CL(i-12:0/i-12:0/i-19:0/i-22:0) + Cytidine monophosphate
PG(i-12:0/i-12:0) + CDP-DG(i-19:0/i-24:0) => CL(i-12:0/i-12:0/i-19:0/i-24:0) + Cytidine monophosphate
PG(i-12:0/i-12:0) + CDP-DG(i-20:0/18:2(9Z,11Z)) => CL(i-12:0/i-12:0/i-20:0/18:2(9Z,11Z)) + Cytidine monophosphate
PG(i-12:0/i-12:0) + CDP-DG(i-20:0/a-13:0) => CL(i-12:0/i-12:0/i-20:0/a-13:0) + Cytidine monophosphate
PG(i-12:0/i-12:0) + CDP-DG(i-20:0/a-15:0) => CL(i-12:0/i-12:0/i-20:0/a-15:0) + Cytidine monophosphate
PG(i-12:0/i-12:0) + CDP-DG(i-20:0/a-17:0) => CL(i-12:0/i-12:0/i-20:0/a-17:0) + Cytidine monophosphate
PG(i-12:0/i-12:0) + CDP-DG(i-20:0/a-21:0) => CL(i-12:0/i-12:0/i-20:0/a-21:0) + Cytidine monophosphate
PG(i-12:0/i-12:0) + CDP-DG(i-20:0/a-25:0) => CL(i-12:0/i-12:0/i-20:0/a-25:0) + Cytidine monophosphate
PG(i-12:0/i-12:0) + CDP-DG(i-20:0/i-12:0) => CL(i-12:0/i-12:0/i-20:0/i-12:0) + Cytidine monophosphate
PG(i-12:0/i-12:0) + CDP-DG(i-20:0/i-13:0) => CL(i-12:0/i-12:0/i-20:0/i-13:0) + Cytidine monophosphate
PG(i-12:0/i-12:0) + CDP-DG(i-20:0/i-14:0) => CL(i-12:0/i-12:0/i-20:0/i-14:0) + Cytidine monophosphate
PG(i-12:0/i-12:0) + CDP-DG(i-20:0/i-15:0) => CL(i-12:0/i-12:0/i-20:0/i-15:0) + Cytidine monophosphate
PG(i-12:0/i-12:0) + CDP-DG(i-20:0/i-16:0) => CL(i-12:0/i-12:0/i-20:0/i-16:0) + Cytidine monophosphate
PG(i-12:0/i-12:0) + CDP-DG(i-20:0/i-17:0) => CL(i-12:0/i-12:0/i-20:0/i-17:0) + Cytidine monophosphate
PG(i-12:0/i-12:0) + CDP-DG(i-20:0/i-18:0) => CL(i-12:0/i-12:0/i-20:0/i-18:0) + Cytidine monophosphate
PG(i-12:0/i-12:0) + CDP-DG(i-20:0/i-19:0) => CL(i-12:0/i-12:0/i-20:0/i-19:0) + Cytidine monophosphate
PG(i-12:0/i-12:0) + CDP-DG(i-20:0/i-20:0) => CL(i-12:0/i-12:0/i-20:0/i-20:0) + Cytidine monophosphate
PG(i-12:0/i-12:0) + CDP-DG(i-20:0/i-21:0) => CL(i-12:0/i-12:0/i-20:0/i-21:0) + Cytidine monophosphate
PG(i-12:0/i-12:0) + CDP-DG(i-20:0/i-22:0) => CL(i-12:0/i-12:0/i-20:0/i-22:0) + Cytidine monophosphate
PG(i-12:0/i-12:0) + CDP-DG(i-20:0/i-24:0) => CL(i-12:0/i-12:0/i-20:0/i-24:0) + Cytidine monophosphate
PG(i-12:0/i-12:0) + CDP-DG(i-21:0/18:2(9Z,11Z)) => CL(i-12:0/i-12:0/i-21:0/18:2(9Z,11Z)) + Cytidine monophosphate
PG(i-12:0/i-12:0) + CDP-DG(i-21:0/a-13:0) => CL(i-12:0/i-12:0/i-21:0/a-13:0) + Cytidine monophosphate
PG(i-12:0/i-12:0) + CDP-DG(i-21:0/a-15:0) => CL(i-12:0/i-12:0/i-21:0/a-15:0) + Cytidine monophosphate
PG(i-12:0/i-12:0) + CDP-DG(i-21:0/a-17:0) => CL(i-12:0/i-12:0/i-21:0/a-17:0) + Cytidine monophosphate
PG(i-12:0/i-12:0) + CDP-DG(i-21:0/a-21:0) => CL(i-12:0/i-12:0/i-21:0/a-21:0) + Cytidine monophosphate
PG(i-12:0/i-12:0) + CDP-DG(i-21:0/a-25:0) => CL(i-12:0/i-12:0/i-21:0/a-25:0) + Cytidine monophosphate
PG(i-12:0/i-12:0) + CDP-DG(i-21:0/i-12:0) => CL(i-12:0/i-12:0/i-21:0/i-12:0) + Cytidine monophosphate
PG(i-12:0/i-12:0) + CDP-DG(i-21:0/i-13:0) => CL(i-12:0/i-12:0/i-21:0/i-13:0) + Cytidine monophosphate
PG(i-12:0/i-12:0) + CDP-DG(i-21:0/i-14:0) => CL(i-12:0/i-12:0/i-21:0/i-14:0) + Cytidine monophosphate
PG(i-12:0/i-12:0) + CDP-DG(i-21:0/i-15:0) => CL(i-12:0/i-12:0/i-21:0/i-15:0) + Cytidine monophosphate
PG(i-12:0/i-12:0) + CDP-DG(i-21:0/i-16:0) => CL(i-12:0/i-12:0/i-21:0/i-16:0) + Cytidine monophosphate
PG(i-12:0/i-12:0) + CDP-DG(i-21:0/i-17:0) => CL(i-12:0/i-12:0/i-21:0/i-17:0) + Cytidine monophosphate
PG(i-12:0/i-12:0) + CDP-DG(i-21:0/i-18:0) => CL(i-12:0/i-12:0/i-21:0/i-18:0) + Cytidine monophosphate
PG(i-12:0/i-12:0) + CDP-DG(i-21:0/i-19:0) => CL(i-12:0/i-12:0/i-21:0/i-19:0) + Cytidine monophosphate
PG(i-12:0/i-12:0) + CDP-DG(i-21:0/i-20:0) => CL(i-12:0/i-12:0/i-21:0/i-20:0) + Cytidine monophosphate
PG(i-12:0/i-12:0) + CDP-DG(i-21:0/i-21:0) => CL(i-12:0/i-12:0/i-21:0/i-21:0) + Cytidine monophosphate
PG(i-12:0/i-12:0) + CDP-DG(i-21:0/i-22:0) => CL(i-12:0/i-12:0/i-21:0/i-22:0) + Cytidine monophosphate
PG(i-12:0/i-12:0) + CDP-DG(i-21:0/i-24:0) => CL(i-12:0/i-12:0/i-21:0/i-24:0) + Cytidine monophosphate
PG(i-12:0/i-12:0) + CDP-DG(i-22:0/18:2(9Z,11Z)) => CL(i-12:0/i-12:0/i-22:0/18:2(9Z,11Z)) + Cytidine monophosphate
PG(i-12:0/i-12:0) + CDP-DG(i-22:0/a-13:0) => CL(i-12:0/i-12:0/i-22:0/a-13:0) + Cytidine monophosphate
PG(i-12:0/i-12:0) + CDP-DG(i-22:0/a-15:0) => CL(i-12:0/i-12:0/i-22:0/a-15:0) + Cytidine monophosphate
PG(i-12:0/i-12:0) + CDP-DG(i-22:0/a-17:0) => CL(i-12:0/i-12:0/i-22:0/a-17:0) + Cytidine monophosphate
PG(i-12:0/i-12:0) + CDP-DG(i-22:0/a-21:0) => CL(i-12:0/i-12:0/i-22:0/a-21:0) + Cytidine monophosphate
PG(i-12:0/i-12:0) + CDP-DG(i-22:0/a-25:0) => CL(i-12:0/i-12:0/i-22:0/a-25:0) + Cytidine monophosphate
PG(i-12:0/i-12:0) + CDP-DG(i-22:0/i-12:0) => CL(i-12:0/i-12:0/i-22:0/i-12:0) + Cytidine monophosphate
PG(i-12:0/i-12:0) + CDP-DG(i-22:0/i-13:0) => CL(i-12:0/i-12:0/i-22:0/i-13:0) + Cytidine monophosphate
PG(i-12:0/i-12:0) + CDP-DG(i-22:0/i-14:0) => CL(i-12:0/i-12:0/i-22:0/i-14:0) + Cytidine monophosphate
PG(i-12:0/i-12:0) + CDP-DG(i-22:0/i-15:0) => CL(i-12:0/i-12:0/i-22:0/i-15:0) + Cytidine monophosphate
PG(i-12:0/i-12:0) + CDP-DG(i-22:0/i-16:0) => CL(i-12:0/i-12:0/i-22:0/i-16:0) + Cytidine monophosphate
PG(i-12:0/i-12:0) + CDP-DG(i-22:0/i-17:0) => CL(i-12:0/i-12:0/i-22:0/i-17:0) + Cytidine monophosphate
PG(i-12:0/i-12:0) + CDP-DG(i-22:0/i-18:0) => CL(i-12:0/i-12:0/i-22:0/i-18:0) + Cytidine monophosphate
PG(i-12:0/i-12:0) + CDP-DG(i-22:0/i-19:0) => CL(i-12:0/i-12:0/i-22:0/i-19:0) + Cytidine monophosphate
PG(i-12:0/i-12:0) + CDP-DG(i-22:0/i-20:0) => CL(i-12:0/i-12:0/i-22:0/i-20:0) + Cytidine monophosphate
PG(i-12:0/i-12:0) + CDP-DG(i-22:0/i-21:0) => CL(i-12:0/i-12:0/i-22:0/i-21:0) + Cytidine monophosphate
PG(i-12:0/i-12:0) + CDP-DG(i-22:0/i-22:0) => CL(i-12:0/i-12:0/i-22:0/i-22:0) + Cytidine monophosphate
PG(i-12:0/i-12:0) + CDP-DG(i-22:0/i-24:0) => CL(i-12:0/i-12:0/i-22:0/i-24:0) + Cytidine monophosphate
PG(i-12:0/i-12:0) + CDP-DG(i-24:0/18:2(9Z,11Z)) => CL(i-12:0/i-12:0/i-24:0/18:2(9Z,11Z)) + Cytidine monophosphate
PG(i-12:0/i-12:0) + CDP-DG(i-24:0/a-13:0) => CL(i-12:0/i-12:0/i-24:0/a-13:0) + Cytidine monophosphate
PG(i-12:0/i-12:0) + CDP-DG(i-24:0/a-15:0) => CL(i-12:0/i-12:0/i-24:0/a-15:0) + Cytidine monophosphate
PG(i-12:0/i-12:0) + CDP-DG(i-24:0/a-17:0) => CL(i-12:0/i-12:0/i-24:0/a-17:0) + Cytidine monophosphate
PG(i-12:0/i-12:0) + CDP-DG(i-24:0/a-21:0) => CL(i-12:0/i-12:0/i-24:0/a-21:0) + Cytidine monophosphate
PG(i-12:0/i-12:0) + CDP-DG(i-24:0/a-25:0) => CL(i-12:0/i-12:0/i-24:0/a-25:0) + Cytidine monophosphate
PG(i-12:0/i-12:0) + CDP-DG(i-24:0/i-12:0) => CL(i-12:0/i-12:0/i-24:0/i-12:0) + Cytidine monophosphate
PG(i-12:0/i-12:0) + CDP-DG(i-24:0/i-13:0) => CL(i-12:0/i-12:0/i-24:0/i-13:0) + Cytidine monophosphate
PG(i-12:0/i-12:0) + CDP-DG(i-24:0/i-14:0) => CL(i-12:0/i-12:0/i-24:0/i-14:0) + Cytidine monophosphate
PG(i-12:0/i-12:0) + CDP-DG(i-24:0/i-15:0) => CL(i-12:0/i-12:0/i-24:0/i-15:0) + Cytidine monophosphate
PG(i-12:0/i-12:0) + CDP-DG(i-24:0/i-16:0) => CL(i-12:0/i-12:0/i-24:0/i-16:0) + Cytidine monophosphate
PG(i-12:0/i-12:0) + CDP-DG(i-24:0/i-17:0) => CL(i-12:0/i-12:0/i-24:0/i-17:0) + Cytidine monophosphate
PG(i-12:0/i-12:0) + CDP-DG(i-24:0/i-18:0) => CL(i-12:0/i-12:0/i-24:0/i-18:0) + Cytidine monophosphate
PG(i-12:0/i-12:0) + CDP-DG(i-24:0/i-19:0) => CL(i-12:0/i-12:0/i-24:0/i-19:0) + Cytidine monophosphate
PG(i-12:0/i-12:0) + CDP-DG(i-24:0/i-20:0) => CL(i-12:0/i-12:0/i-24:0/i-20:0) + Cytidine monophosphate
PG(i-12:0/i-12:0) + CDP-DG(i-24:0/i-21:0) => CL(i-12:0/i-12:0/i-24:0/i-21:0) + Cytidine monophosphate
PG(i-12:0/i-12:0) + CDP-DG(i-24:0/i-22:0) => CL(i-12:0/i-12:0/i-24:0/i-22:0) + Cytidine monophosphate
PG(i-12:0/i-12:0) + CDP-DG(i-24:0/i-24:0) => CL(i-12:0/i-12:0/i-24:0/i-24:0) + Cytidine monophosphate
PG(i-12:0/i-13:0) + CDP-DG(18:2(9Z,11Z)/18:2(9Z,11Z)) => CL(i-12:0/i-13:0/18:2(9Z,11Z)/18:2(9Z,11Z)) + Cytidine monophosphate
PG(i-12:0/i-13:0) + CDP-DG(18:2(9Z,11Z)/a-13:0) => CL(i-12:0/i-13:0/18:2(9Z,11Z)/a-13:0) + Cytidine monophosphate
PG(i-12:0/i-13:0) + CDP-DG(18:2(9Z,11Z)/a-15:0) => CL(i-12:0/i-13:0/18:2(9Z,11Z)/a-15:0) + Cytidine monophosphate
PG(i-12:0/i-13:0) + CDP-DG(18:2(9Z,11Z)/a-17:0) => CL(i-12:0/i-13:0/18:2(9Z,11Z)/a-17:0) + Cytidine monophosphate
PG(i-12:0/i-13:0) + CDP-DG(18:2(9Z,11Z)/a-21:0) => CL(i-12:0/i-13:0/18:2(9Z,11Z)/a-21:0) + Cytidine monophosphate
PG(i-12:0/i-13:0) + CDP-DG(18:2(9Z,11Z)/a-25:0) => CL(i-12:0/i-13:0/18:2(9Z,11Z)/a-25:0) + Cytidine monophosphate
PG(i-12:0/i-13:0) + CDP-DG(18:2(9Z,11Z)/i-12:0) => CL(i-12:0/i-13:0/18:2(9Z,11Z)/i-12:0) + Cytidine monophosphate
PG(i-12:0/i-13:0) + CDP-DG(18:2(9Z,11Z)/i-13:0) => CL(i-12:0/i-13:0/18:2(9Z,11Z)/i-13:0) + Cytidine monophosphate
PG(i-12:0/i-13:0) + CDP-DG(18:2(9Z,11Z)/i-14:0) => CL(i-12:0/i-13:0/18:2(9Z,11Z)/i-14:0) + Cytidine monophosphate
PG(i-12:0/i-13:0) + CDP-DG(18:2(9Z,11Z)/i-15:0) => CL(i-12:0/i-13:0/18:2(9Z,11Z)/i-15:0) + Cytidine monophosphate
PG(i-12:0/i-13:0) + CDP-DG(18:2(9Z,11Z)/i-16:0) => CL(i-12:0/i-13:0/18:2(9Z,11Z)/i-16:0) + Cytidine monophosphate
PG(i-12:0/i-13:0) + CDP-DG(18:2(9Z,11Z)/i-17:0) => CL(i-12:0/i-13:0/18:2(9Z,11Z)/i-17:0) + Cytidine monophosphate
PG(i-12:0/i-13:0) + CDP-DG(18:2(9Z,11Z)/i-18:0) => CL(i-12:0/i-13:0/18:2(9Z,11Z)/i-18:0) + Cytidine monophosphate
PG(i-12:0/i-13:0) + CDP-DG(18:2(9Z,11Z)/i-19:0) => CL(i-12:0/i-13:0/18:2(9Z,11Z)/i-19:0) + Cytidine monophosphate
PG(i-12:0/i-13:0) + CDP-DG(18:2(9Z,11Z)/i-20:0) => CL(i-12:0/i-13:0/18:2(9Z,11Z)/i-20:0) + Cytidine monophosphate
PG(i-12:0/i-13:0) + CDP-DG(18:2(9Z,11Z)/i-21:0) => CL(i-12:0/i-13:0/18:2(9Z,11Z)/i-21:0) + Cytidine monophosphate
PG(i-12:0/i-13:0) + CDP-DG(18:2(9Z,11Z)/i-22:0) => CL(i-12:0/i-13:0/18:2(9Z,11Z)/i-22:0) + Cytidine monophosphate
PG(i-12:0/i-13:0) + CDP-DG(18:2(9Z,11Z)/i-24:0) => CL(i-12:0/i-13:0/18:2(9Z,11Z)/i-24:0) + Cytidine monophosphate
PG(i-12:0/i-13:0) + CDP-DG(a-13:0/18:2(9Z,11Z)) => CL(i-12:0/i-13:0/a-13:0/18:2(9Z,11Z)) + Cytidine monophosphate
PG(i-12:0/i-13:0) + CDP-DG(a-13:0/a-13:0) => CL(i-12:0/i-13:0/a-13:0/a-13:0) + Cytidine monophosphate
PG(i-12:0/i-13:0) + CDP-DG(a-13:0/a-15:0) => CL(i-12:0/i-13:0/a-13:0/a-15:0) + Cytidine monophosphate
PG(i-12:0/i-13:0) + CDP-DG(a-13:0/a-17:0) => CL(i-12:0/i-13:0/a-13:0/a-17:0) + Cytidine monophosphate